Metabolic pathways - Pyrococcus furiosus COM1 (part 3 of 4)
KEGG pathway pfi01100
Organism: Pyrococcus furiosus COM1 (Prokaryotes > Archaea > Methanobacteriota > Pyrococcus)
Projected from a reference pathway through KEGG orthologs, so not all of it need apply to this organism.

## Ornithine biosynthesis, mediated by LysW, glutamate => ornithine (module M00763, partly present)
4. LysW-L-glutamate 5-semialdehyde <=> LysW-L-ornithine. LysW-L-glutamate 5-semialdehyde + L-Glutamate <=> LysW-L-ornithine + 2-Oxoglutarate (R10932, EC 2.6.1.-). Catalysed by [amino-group carrier protein]-gamma-(L-lysyl/L-ornithyl)-L-glutamate aminotransferase: argD.
5. LysW-L-ornithine <=> L-Ornithine. LysW-L-ornithine + H2O <=> L-Ornithine + alpha-Aminoadipate carrier protein LysW (R10933, EC 3.5.1.132). Catalysed by [amino group carrier protein]-lysine/ornithine hydrolase: PFC_10175.

## Pyrimidine deoxyribonucleotide biosynthesis, UDP => dTTP (module M00938, partly present)
1. UDP <=> dUDP. Reaction R02018 (PFC_01315), as in step 7 of module M00053.
2. dUDP <=> dUTP. Reaction R02331 (ndk), as in step 8 of module M00053.
3. dUTP <=> dUMP. Reaction R02100. No gene is listed for this step.
4. dUMP <=> dTMP. 5,10-Methylenetetrahydrofolate + dUMP + NADPH + H+ <=> Tetrahydrofolate + dTMP + NADP+ (R06613, EC 2.1.1.148). Catalysed by thymidylate synthase (FAD): thyX (PFC_01825).
5. dTMP <=> dTDP. ATP + dTMP <=> ADP + dTDP (R02094, EC 2.7.4.9). Catalysed by dTMP kinase: tmk (PFC_09955).
6. dTDP <=> dTTP. ATP + dTDP <=> ADP + dTTP (R02093, EC 2.7.4.6). Catalysed by nucleoside-diphosphate kinase: ndk.

## Guanine ribonucleotide biosynthesis, IMP => GDP,GTP (module M00050, partly present)
1. IMP <=> Xanthosine 5'-phosphate. IMP + NAD+ + H2O <=> Xanthosine 5'-phosphate + NADH + H+ (R01130, EC 1.1.1.205). Catalysed by IMP dehydrogenase: PFC_00490.
2. Xanthosine 5'-phosphate <=> GMP. ATP + Xanthosine 5'-phosphate + Ammonia <=> AMP + Diphosphate + GMP (R01230, EC 6.3.5.2). Catalysed by GMP synthase (glutamine-hydrolysing): PFC_06810, PFC_06815. Alternatively: ATP + Xanthosine 5'-phosphate + L-Glutamine + H2O <=> AMP + Diphosphate + GMP + L-Glutamate (R01231, EC 6.3.5.2). Catalysed by GMP synthase (glutamine-hydrolysing): PFC_06810, PFC_06815.
3. GMP <=> GDP. Reaction R00332. No gene is listed for this step.
4. GDP <=> GTP. ATP + GDP <=> ADP + GTP (R00330, EC 2.7.4.6). Catalysed by nucleoside-diphosphate kinase: ndk.

## Phenylalanine biosynthesis, chorismate => phenylpyruvate => phenylalanine (module M00024, partly present)
1. Chorismate <=> Prephenate (R01715, EC 5.4.99.5). Catalysed by chorismate mutase: PFC_10100.
2. Prephenate <=> Phenylpyruvate. Prephenate <=> Phenylpyruvate + H2O + CO2 (R01373, EC 4.2.1.51). Catalysed by prephenate dehydratase: PFC_00520.
3. Phenylpyruvate <=> L-Phenylalanine. L-Phenylalanine + 2-Oxoglutarate <=> Phenylpyruvate + L-Glutamate (R00694, EC 2.6.1.1, 2.6.1.9). Catalysed by aspartate aminotransferase: PFC_01730, PFC_10095; histidinol-phosphate aminotransferase: PFC_00530, PFC_10280.

## Tyrosine biosynthesis, chorismate => HPP => tyrosine (module M00025, partly present)
1. Chorismate <=> Prephenate. Reaction R01715 (PFC_10100), as in step 1 of module M00024.
2. Prephenate <=> 3-(4-Hydroxyphenyl)pyruvate. Prephenate + NAD+ <=> 3-(4-Hydroxyphenyl)pyruvate + CO2 + NADH + H+ (R01728, EC 1.3.1.12). Catalysed by prephenate dehydrogenase: PFC_10090.
3. 3-(4-Hydroxyphenyl)pyruvate <=> L-Tyrosine. L-Tyrosine + 2-Oxoglutarate <=> 3-(4-Hydroxyphenyl)pyruvate + L-Glutamate (R00734, EC 2.6.1.1, 2.6.1.9). Catalysed by aspartate aminotransferase: PFC_01730, PFC_10095; histidinol-phosphate aminotransferase: PFC_00530, PFC_10280.

## Methionine degradation (module M00035, partly present)
1. L-Methionine <=> S-Adenosyl-L-methionine. Orthophosphate + Diphosphate + S-Adenosyl-L-methionine <=> ATP + L-Methionine + H2O (R00177, EC 2.5.1.6). Catalysed by S-adenosylmethionine synthetase: PFC_09255.
2. S-Adenosyl-L-methionine <=> S-Adenosyl-L-homocysteine. S-Adenosyl-L-methionine + DNA cytosine <=> S-Adenosyl-L-homocysteine + 5-Methylcytosine in DNA (R04858, EC 2.1.1.37). Catalysed by DNA (cytosine-5)-methyltransferase 1: PFC_07960.
3. S-Adenosyl-L-homocysteine <=> L-Homocysteine. S-Adenosyl-L-homocysteine + H2O <=> Adenosine + L-Homocysteine (R00192, EC 3.13.2.1). Catalysed by adenosylhomocysteinase: PFC_00795.
4. L-Serine + L-Homocysteine <=> L-Cystathionine. Reaction R01290. No gene is listed for this step.

## Isoleucine biosynthesis, pyruvate => 2-oxobutanoate (module M00535, partly present)
1. Pyruvate <=> (R)-2-Methylmalate. Reaction R07399. No gene is listed for this step.
2. (R)-2-Methylmalate <=> 2-Methylmaleate. (R)-2-Methylmalate <=> 2-Methylmaleate + H2O (R03896, EC 4.2.1.35). Catalysed by 3-isopropylmalate/(R)-2-methylmalate dehydratase large subunit: PFC_03910, PFC_10210; 3-isopropylmalate/(R)-2-methylmalate dehydratase small subunit: leuD.
3. 2-Methylmaleate <=> D-erythro-3-Methylmalate. 2-Methylmaleate + H2O <=> D-erythro-3-Methylmalate (R03898, EC 4.2.1.35). Catalysed by 3-isopropylmalate/(R)-2-methylmalate dehydratase large subunit: PFC_03910, PFC_10210; 3-isopropylmalate/(R)-2-methylmalate dehydratase small subunit: leuD.
4. D-erythro-3-Methylmalate <=> 2-Oxobutanoate. 2-Oxobutanoate + CO2 + NADH + H+ <=> D-erythro-3-Methylmalate + NAD+ (R00994, EC 1.1.1.85). Catalysed by 3-isopropylmalate dehydrogenase: PFC_03920.

## Glycine cleavage system (module M00621, partly present)
1. Glycine + Lipoylprotein <=> [Protein]-S8-aminomethyldihydrolipoyllysine + CO2 (R03425, EC 1.4.4.2). Catalysed by glycine cleavage system P protein (glycine dehydrogenase) subunit 1: PFC_08570; glycine cleavage system P protein (glycine dehydrogenase) subunit 2: PFC_08565.
2. [Protein]-S8-aminomethyldihydrolipoyllysine + Tetrahydrofolate <=> Dihydrolipoylprotein + 5,10-Methylenetetrahydrofolate + Ammonia (R04125, EC 2.1.2.10). Catalysed by glycine cleavage system T protein (aminomethyltransferase): gcvT (PFC_05920).
3. Dihydrolipoylprotein <=> Lipoylprotein. Reaction R03815. No gene is listed for this step.
4. From the substrate of step 2: Glycine + Tetrahydrofolate <=> Ammonia + 5,10-Methylenetetrahydrofolate. Glycine + Tetrahydrofolate + NAD+ <=> 5,10-Methylenetetrahydrofolate + Ammonia + CO2 + NADH + H+ (R01221, EC 1.4.1.27). Catalysed by glycine cleavage system P protein (glycine dehydrogenase) subunit 1: PFC_08570; glycine cleavage system P protein (glycine dehydrogenase) subunit 2: PFC_08565; glycine cleavage system T protein (aminomethyltransferase): gcvT; glycine cleavage system H protein: PFC_06695.

## UDP-GalNAc biosynthesis, Fru-6P => UDP-GalNAc (module M01002, partly present)
1. D-Fructose 6-phosphate <=> D-Glucosamine 6-phosphate. Reaction R00768 (PFC_00955, PFC_07415), as in step 1 of module M00909.
2. D-Glucosamine 6-phosphate <=> D-Galactosamine 6-phosphate. Reaction R12220. No gene is listed for this step.
3. D-Galactosamine 6-phosphate <=> alpha-D-Galactosamine 1-phosphate. Reaction R12221. No gene is listed for this step.
4. alpha-D-Galactosamine 1-phosphate <=> N-Acetyl-alpha-D-galactosamine 1-phosphate. Acetyl-CoA + alpha-D-Galactosamine 1-phosphate <=> CoA + N-Acetyl-alpha-D-galactosamine 1-phosphate (R12242, EC 2.3.1.276). Catalysed by UDP-N-acetylglucosamine diphosphorylase / glucose-1-phosphate thymidylyltransferase / UDP-N-acetylgalactosamine diphosphorylase / glucosamine-1-phosphate N-acetyltransferase / galactosamine-1-phosphate N-acetyltransferase: PFC_00225.
5. N-Acetyl-alpha-D-galactosamine 1-phosphate <=> UDP-N-acetyl-D-galactosamine. UTP + N-Acetyl-alpha-D-galactosamine 1-phosphate <=> Diphosphate + UDP-N-acetyl-D-galactosamine (R10183, EC 2.7.7.83). Catalysed by UDP-N-acetylglucosamine diphosphorylase / glucose-1-phosphate thymidylyltransferase / UDP-N-acetylgalactosamine diphosphorylase / glucosamine-1-phosphate N-acetyltransferase / galactosamine-1-phosphate N-acetyltransferase: PFC_00225.

## Propanoyl-CoA metabolism, propanoyl-CoA => succinyl-CoA (module M00741, partly present)
1. Propanoyl-CoA <=> (S)-Methylmalonyl-CoA. Reaction R01859. No gene is listed for this step.
2. (S)-Methylmalonyl-CoA <=> (R)-Methylmalonyl-CoA. (R)-Methylmalonyl-CoA <=> (S)-Methylmalonyl-CoA (R02765, EC 5.1.99.1). Catalysed by methylmalonyl-CoA/ethylmalonyl-CoA epimerase: PFC_08840.
3. (R)-Methylmalonyl-CoA <=> Succinyl-CoA (R00833, EC 5.4.99.2). Catalysed by methylmalonyl-CoA mutase, N-terminal domain: PFC_06620; methylmalonyl-CoA mutase, C-terminal domain: PFC_08850.

## Glycogen degradation, glycogen => glucose-6P (module M00855, partly present)
1. Starch <=> D-Glucose 1-phosphate. Starch + Orthophosphate <=> Amylose + D-Glucose 1-phosphate (R02111, EC 2.4.1.1). Catalysed by glycogen phosphorylase: PFC_06905; 4-alpha-glucanotransferase: PFC_00425.
2. D-Glucose 1-phosphate <=> D-Glucose 6-phosphate (R08639, EC 5.4.2.2). Catalysed by phosphomannomutase / phosphoglucomutase: PFC_02070.

## UDP-Xyl/L-Ara biosynthesis, UDP-Glc => UDP-Xyl => UDP-L-Ala (module M00997, partly present)
1. UDP-glucose <=> UDP-glucuronate. UDP-glucose + H2O + 2 NAD+ <=> UDP-glucuronate + 2 NADH + 2 H+ (R00286, EC 1.1.1.22). Catalysed by UDPglucose 6-dehydrogenase: PFC_03010, PFC_05990.
2. UDP-glucuronate <=> UDP-D-xylose. UDP-glucuronate <=> UDP-D-xylose + CO2 (R01384, EC 4.1.1.35). Catalysed by UDP-glucuronate decarboxylase: PFC_06000.
3. UDP-D-xylose <=> UDP-L-arabinose. Reaction R01473. No gene is listed for this step.

## Further reactions
Acetoacetyl-[acp] <=> (3R)-3-Hydroxybutanoyl-[acyl-carrier protein]. (3R)-3-Hydroxybutanoyl-[acyl-carrier protein] + NADP+ <=> Acetoacetyl-[acp] + NADPH + H+ (R04533, EC 1.1.1.100). Catalysed by 3-oxoacyl-[acyl-carrier protein] reductase: PFC_07455.
3-Oxohexanoyl-[acp] <=> (3R)-3-Hydroxyhexanoyl-[acyl-carrier protein]. (3R)-3-Hydroxyhexanoyl-[acyl-carrier protein] + NADP+ <=> 3-Oxohexanoyl-[acp] + NADPH + H+ (R04953, EC 1.1.1.100). Catalysed by 3-oxoacyl-[acyl-carrier protein] reductase: PFC_07455.
3-Oxooctanoyl-[acp] <=> (3R)-3-Hydroxyoctanoyl-[acyl-carrier protein]. (3R)-3-Hydroxyoctanoyl-[acyl-carrier protein] + NADP+ <=> 3-Oxooctanoyl-[acp] + NADPH + H+ (R04536, EC 1.1.1.100). Catalysed by 3-oxoacyl-[acyl-carrier protein] reductase: PFC_07455.
3-Oxodecanoyl-[acp] <=> (3R)-3-Hydroxydecanoyl-[acyl-carrier protein]. (3R)-3-Hydroxydecanoyl-[acyl-carrier protein] + NADP+ <=> 3-Oxodecanoyl-[acp] + NADPH (R04534, EC 1.1.1.100). Catalysed by 3-oxoacyl-[acyl-carrier protein] reductase: PFC_07455.
3-Oxododecanoyl-[acp] <=> (3R)-3-Hydroxydodecanoyl-[acyl-carrier protein]. (3R)-3-Hydroxydodecanoyl-[acyl-carrier protein] + NADP+ <=> 3-Oxododecanoyl-[acp] + NADPH + H+ (R04964, EC 1.1.1.100). Catalysed by 3-oxoacyl-[acyl-carrier protein] reductase: PFC_07455.
3-Oxotetradecanoyl-[acp] <=> (3R)-3-Hydroxytetradecanoyl-[acyl-carrier protein]. (3R)-3-Hydroxytetradecanoyl-[acyl-carrier protein] + NADP+ <=> 3-Oxotetradecanoyl-[acp] + NADPH + H+ (R04566, EC 1.1.1.100). Catalysed by 3-oxoacyl-[acyl-carrier protein] reductase: PFC_07455.
3-Oxohexadecanoyl-[acp] <=> (3R)-3-Hydroxypalmitoyl-[acyl-carrier protein]. (3R)-3-Hydroxypalmitoyl-[acyl-carrier protein] + NADP+ <=> 3-Oxohexadecanoyl-[acp] + NADPH + H+ (R04543, EC 1.1.1.100). Catalysed by 3-oxoacyl-[acyl-carrier protein] reductase: PFC_07455.
3-Oxohexanoyl-CoA <=> Butanoyl-CoA + Acetyl-CoA. Acetyl-CoA + Butanoyl-CoA <=> CoA + 3-Oxohexanoyl-CoA (R01177, EC 2.3.1.9). Catalysed by acetyl-CoA C-acetyltransferase: PFC_04095.
Dolichyl phosphate <=> N-Acetyl-D-glucosaminyldiphosphodolichol. UDP-N-acetyl-alpha-D-glucosamine + Dolichyl phosphate <=> UMP + N-Acetyl-D-glucosaminyldiphosphodolichol (R05969, EC 2.7.8.15). Catalysed by UDP-N-acetylglucosamine--dolichyl-phosphate N-acetylglucosaminephosphotransferase: PFC_01055.
(2S)-Ethylmalonyl-CoA <=> (2R)-Ethylmalonyl-CoA (R09979, EC 5.1.99.1). Catalysed by methylmalonyl-CoA/ethylmalonyl-CoA epimerase: PFC_08840.
2-Oxoglutarate <=> L-Glutamate. L-Glutamate + NADP+ + H2O <=> 2-Oxoglutarate + Ammonia + NADPH + H+ (R00248, EC 1.4.1.13, 1.4.1.3). Catalysed by glutamate dehydrogenase (NAD(P)+): PFC_07240; glutamate synthase (NADPH) small chain: PFC_09035, PFC_09330.
7,8-Dihydroneopterin 3'-triphosphate <=> 7,8-Dihydroneopterin. 7,8-Dihydroneopterin 3'-triphosphate + 3 H2O <=> 7,8-Dihydroneopterin + 3 Orthophosphate (R04620, EC 3.1.3.1). Catalysed by alkaline phosphatase: PFC_04250.
6-(Hydroxymethyl)-7,8-dihydropterin <=> 6-Hydroxymethyl-7,8-dihydropterin diphosphate. ATP + 6-(Hydroxymethyl)-7,8-dihydropterin <=> AMP + 6-Hydroxymethyl-7,8-dihydropterin diphosphate (R03503, EC 2.7.6.3). Catalysed by 2-amino-4-hydroxy-6-hydroxymethyldihydropteridine diphosphokinase: PFC_03870.
6-(Hydroxymethyl)-7,8-dihydropterin <=> Dihydropteroate. 6-(Hydroxymethyl)-7,8-dihydropterin + 4-Aminobenzoate <=> Dihydropteroate + H2O (R03066, EC 2.5.1.15). Catalysed by dihydropteroate synthase: PFC_05695.
6-Hydroxymethyl-7,8-dihydropterin diphosphate <=> Dihydropteroate. 6-Hydroxymethyl-7,8-dihydropterin diphosphate + 4-Aminobenzoate <=> Diphosphate + Dihydropteroate (R03067, EC 2.5.1.15). Catalysed by dihydropteroate synthase: PFC_05695.
5'-Methylthioadenosine <=> S-Methyl-5-thio-D-ribose 1-phosphate. 5'-Methylthioadenosine + Orthophosphate <=> Adenine + S-Methyl-5-thio-D-ribose 1-phosphate (R01402, EC 2.4.2.28). Catalysed by 5'-methylthioadenosine phosphorylase: PFC_08135.
S-Methyl-5-thio-D-ribose 1-phosphate <=> S-Methyl-5-thio-D-ribulose 1-phosphate (R04420, EC 5.3.1.23). Catalysed by methylthioribose-1-phosphate isomerase: PFC_05960.
L-2-Aminoadipate <=> 2-Oxoadipate. L-2-Aminoadipate + 2-Oxoglutarate <=> 2-Oxoadipate + L-Glutamate (R01939, EC 2.6.1.39). Catalysed by 2-aminoadipate transaminase: PFC_07595.
Glycine <=> L-Serine. 5,10-Methylenetetrahydrofolate + Glycine + H2O <=> Tetrahydrofolate + L-Serine (R00945, EC 2.1.2.1). Catalysed by glycine hydroxymethyltransferase: glyA (PFC_09700).
Hydroxypyruvate <=> D-Glycerate. D-Glycerate + NAD+ <=> Hydroxypyruvate + NADH + H+ (R01388, EC 1.1.1.26). Catalysed by glyoxylate reductase: PFC_00670, PFC_00915.
D-Glycerate <=> 2-Phospho-D-glycerate. D-Glycerate + ATP <=> 2-Phospho-D-glycerate + ADP (R08572, EC 2.7.1.165). Catalysed by glycerate 2-kinase: PFC_08090.
alpha-D-Glucose 6-phosphate <=> beta-D-Glucose 6-phosphate (R02739, EC 5.3.1.9). Catalysed by glucose-6-phosphate isomerase, archaeal: PFC_00035.
L-Glutamate <=> L-Glutamyl-tRNA(Glu). tRNA(Glu) + L-Glutamate + ATP <=> L-Glutamyl-tRNA(Glu) + Diphosphate + AMP (R05578, EC 6.1.1.17). Catalysed by glutamyl-tRNA synthetase: gltX (PFC_09835).
2-Phosphoglycolate <=> Glycolate. 2-Phosphoglycolate + H2O <=> Glycolate + Orthophosphate (R01334, EC 3.1.3.18). Catalysed by phosphoglycolate phosphatase: PFC_06320; phosphoglycolate phosphatase: PFC_01260.
Glyoxylate + L-Glutamate <=> 2-Oxoglutarate + Glycine. Glycine + 2-Oxoglutarate <=> Glyoxylate + L-Glutamate (R00372, EC 2.6.1.-). Catalysed by 2-aminoadipate transaminase: PFC_07595; glyoxylate aminotransferase: PFC_06720.
Glyoxylate <=> Glycine. L-Alanine + Glyoxylate <=> Pyruvate + Glycine (R00369, EC 2.6.1.-). Catalysed by 2-aminoadipate transaminase: PFC_07595; glyoxylate aminotransferase: PFC_06720.
3-Ketoglutaryl-[acp] methyl ester <=> 3-Hydroxyglutaryl-[acp] methyl ester. 3-Ketoglutaryl-[acp] methyl ester + NADPH + H+ <=> 3-Hydroxyglutaryl-[acp] methyl ester + NADP+ (R10116, EC 1.1.1.100). Catalysed by 3-oxoacyl-[acyl-carrier protein] reductase: PFC_07455.
3-Ketopimeloyl-[acp] methyl ester <=> 3-Hydroxypimeloyl-[acp] methyl ester. 3-Ketopimeloyl-[acp] methyl ester + NADPH + H+ <=> 3-Hydroxypimeloyl-[acp] methyl ester + NADP+ (R10120, EC 1.1.1.100). Catalysed by 3-oxoacyl-[acyl-carrier protein] reductase: PFC_07455.
Adenylyl-[sulfur-carrier protein] <=> Thiocarboxy-[sulfur-carrier protein]. [Enzyme]-S-sulfanylcysteine + Adenylyl-[sulfur-carrier protein] + Reduced acceptor <=> AMP + Thiocarboxy-[sulfur-carrier protein] + [Enzyme]-cysteine + Acceptor (R07461, EC 2.8.1.4). Catalysed by tRNA uracil 4-sulfurtransferase: PFC_05655, PFC_06670, PFC_09415.
4-Hydroxy-3-polyprenylbenzoate <=> 2-Polyprenylphenol. 2-Polyprenylphenol + CO2 <=> 4-Hydroxy-3-polyprenylbenzoate (R04985, EC 4.1.1.98). Catalysed by flavin prenyltransferase: PFC_03535.
L-Aspartate 4-semialdehyde <=> (2S,4S)-4-Hydroxy-2,3,4,5-tetrahydrodipicolinate. L-Aspartate 4-semialdehyde + Pyruvate <=> (2S,4S)-4-Hydroxy-2,3,4,5-tetrahydrodipicolinate + H2O (R10147, EC 4.3.3.7). Catalysed by 4-hydroxy-tetrahydrodipicolinate synthase: PFC_02430.
N-Succinyl-LL-2,6-diaminoheptanedioate <=> LL-2,6-Diaminoheptanedioate. N-Succinyl-LL-2,6-diaminoheptanedioate + H2O <=> Succinate + LL-2,6-Diaminoheptanedioate (R02734, EC 3.5.1.18). Catalysed by succinyl-diaminopimelate desuccinylase: PFC_08320.
Oxaloacetate + Propanoyl-CoA <=> 2-Methylcitrate. 2-Methylcitrate + CoA <=> Propanoyl-CoA + Oxaloacetate + H2O (R00931, EC 2.3.3.5). Catalysed by 2-methylcitrate synthase: PFC_00075.
(Z)-But-2-ene-1,2,3-tricarboxylate <=> (2S,3R)-3-Hydroxybutane-1,2,3-tricarboxylate. (2S,3R)-3-Hydroxybutane-1,2,3-tricarboxylate <=> (Z)-But-2-ene-1,2,3-tricarboxylate + H2O (R04425, EC 4.2.1.99). Catalysed by aconitate hydratase A / 2-methylisocitrate dehydratase: PFC_00065.
Oxaloacetate <=> L-Aspartate. L-Aspartate + 2-Oxoglutarate <=> Oxaloacetate + L-Glutamate (R00355, EC 2.6.1.1). Catalysed by aspartate aminotransferase: PFC_01730, PFC_10095.
Pyruvate <=> L-Alanine. L-Alanine + 2-Oxoglutarate <=> Pyruvate + L-Glutamate (R00258, EC 2.6.1.2). Catalysed by alanine-synthesizing transaminase: PFC_06720.
N-Acetyl-L-citrulline <=> L-Citrulline. N-Acetyl-L-citrulline + H2O <=> Acetate + L-Citrulline (R09107, EC 3.5.1.16). Catalysed by acetylornithine deacetylase: PFC_05145.
Indoleglycerol phosphate <=> Indole. Indoleglycerol phosphate <=> Indole + D-Glyceraldehyde 3-phosphate (R02340, EC 4.2.1.20). Catalysed by tryptophan synthase alpha chain: trpA; tryptophan synthase beta chain: PFC_10075; tryptophan synthase beta chain: PFC_07190.
7,8-Dihydroneopterin 3'-triphosphate <=> 6-Carboxy-5,6,7,8-tetrahydropterin. 7,8-Dihydroneopterin 3'-triphosphate + H2O <=> 6-Carboxy-5,6,7,8-tetrahydropterin + Acetaldehyde + Triphosphate (R09959, EC 4.1.2.50). Catalysed by 6-pyruvoyltetrahydropterin/6-carboxytetrahydropterin synthase: PFC_00155.
6-Carboxy-5,6,7,8-tetrahydropterin <=> 7-Carboxy-7-carbaguanine. 6-Carboxy-5,6,7,8-tetrahydropterin <=> 7-Carboxy-7-carbaguanine + Ammonia (R10002, EC 4.3.99.3). Catalysed by 7-carboxy-7-deazaguanine synthase: PFC_05600.
7-Carboxy-7-carbaguanine <=> 7-Cyano-7-carbaguanine. 2 ATP + Ammonia + 7-Carboxy-7-carbaguanine <=> 2 AMP + 2 Diphosphate + 7-Cyano-7-carbaguanine (R09978, EC 6.3.4.20). Catalysed by 7-cyano-7-deazaguanine synthase: PFC_07965.
D-Glyceraldehyde 3-phosphate <=> 3-Phospho-D-glycerate. D-Glyceraldehyde 3-phosphate + NADP+ + H2O <=> 3-Phospho-D-glycerate + NADPH + H+ (R01058, EC 1.2.1.90). Catalysed by glyceraldehyde-3-phosphate dehydrogenase [NAD(P)+]: PFC_02935.
D-Glyceraldehyde 3-phosphate <=> 3-Phospho-D-glycerate. D-Glyceraldehyde 3-phosphate + NAD+ + H2O <=> 3-Phospho-D-glycerate + NADH + H+ (R10860, EC 1.2.1.90). Catalysed by glyceraldehyde-3-phosphate dehydrogenase [NAD(P)+]: PFC_02935.
Thiamin monophosphate <=> Thiamine. Thiamin monophosphate + H2O <=> Thiamine + Orthophosphate (R02135, EC 3.1.3.1). Catalysed by alkaline phosphatase: PFC_04250.
Maleic acid <=> Fumarate (R01087, EC 5.2.1.1). Catalysed by maleate isomerase: PFC_05935.
7,8-Dihydroneopterin 3'-triphosphate <=> 6-Pyruvoyltetrahydropterin. 7,8-Dihydroneopterin 3'-triphosphate <=> 6-Pyruvoyltetrahydropterin + Triphosphate (R04286, EC 4.2.3.12). Catalysed by 6-pyruvoyltetrahydropterin/6-carboxytetrahydropterin synthase: PFC_00155.
L-Tyrosine <=> Tyramine. L-Tyrosine <=> Tyramine + CO2 (R00736, EC 4.1.1.25). Catalysed by tyrosine decarboxylase / aspartate 1-decarboxylase: PFC_05020.
Ammonia <=> L-Glutamine. ATP + L-Glutamate + Ammonia <=> ADP + Orthophosphate + L-Glutamine (R00253, EC 6.3.1.2). Catalysed by glutamine synthetase: PFC_01365.
N-Acetylornithine <=> L-Ornithine. N-Acetylornithine + H2O <=> Acetate + L-Ornithine (R00669, EC 3.5.1.16). Catalysed by acetylornithine deacetylase: PFC_05145.
D-Glyceraldehyde <=> D-Glycerate. D-Glyceraldehyde + H2O + Oxidized ferredoxin <=> D-Glycerate + H+ + Reduced ferredoxin (R08571, EC 1.2.7.5). Catalysed by aldehyde:ferredoxin oxidoreductase: PFC_00810, PFC_05225, PFC_06635, PFC_08775.
L-Aspartate <=> beta-Alanine. L-Aspartate <=> beta-Alanine + CO2 (R00489, EC 4.1.1.11). Catalysed by tyrosine decarboxylase / aspartate 1-decarboxylase: PFC_05020.
Dephospho-CoA <=> CoA. ATP + Dephospho-CoA <=> ADP + CoA (R00130, EC 2.7.1.24). Catalysed by dephospho-CoA kinase: PFC_00935.
D-Glucose 1-phosphate <=> dTDP-glucose. dTTP + D-Glucose 1-phosphate <=> Diphosphate + dTDP-glucose (R02328, EC 2.7.7.24). Catalysed by glucose-1-phosphate thymidylyltransferase: PFC_01345; UDP-N-acetylglucosamine diphosphorylase / glucose-1-phosphate thymidylyltransferase / UDP-N-acetylgalactosamine diphosphorylase / glucosamine-1-phosphate N-acetyltransferase / galactosamine-1-phosphate N-acetyltransferase: PFC_00225.
UDP-2-acetamido-3-amino-2,3-dideoxy-alpha-D-glucuronate <=> UDP-2,3-diacetamido-2,3-dideoxy-alpha-D-glucuronate. Acetyl-CoA + UDP-2-acetamido-3-amino-2,3-dideoxy-alpha-D-glucuronate <=> CoA + UDP-2,3-diacetamido-2,3-dideoxy-alpha-D-glucuronate (R10100, EC 2.3.1.201). Catalysed by UDP-2-acetamido-3-amino-2,3-dideoxy-glucuronate N-acetyltransferase: PFC_02995.
UDP-2,3-diacetamido-2,3-dideoxy-alpha-D-glucuronate <=> UDP-2,3-diacetamido-2,3-dideoxy-alpha-D-mannuronate (R09600, EC 5.1.3.23). Catalysed by UDP-GlcNAc3NAcA epimerase: PFC_03140.
1D-myo-Inositol 3-phosphate <=> myo-Inositol. 1D-myo-Inositol 3-phosphate + H2O <=> myo-Inositol + Orthophosphate (R01187, EC 3.1.3.25). Catalysed by myo-inositol-1(or 4)-monophosphatase: PFC_08490.
(S)-1-Pyrroline-5-carboxylate <=> L-Proline. L-Proline + NADP+ <=> (S)-1-Pyrroline-5-carboxylate + NADPH + H+ (R01251, EC 1.5.1.2). Catalysed by pyrroline-5-carboxylate reductase: PFC_10030.
Sulfate <=> Adenylyl sulfate. ATP + Sulfate <=> Diphosphate + Adenylyl sulfate (R00529, EC 2.7.7.4). Catalysed by sulfate adenylyltransferase: PFC_05325.
3'-Phosphoadenylyl sulfate <=> Sulfite. Thioredoxin + 3'-Phosphoadenylyl sulfate <=> Thioredoxin disulfide + Sulfite + Adenosine 3',5'-bisphosphate (R02021, EC 1.8.4.8). Catalysed by phosphoadenosine phosphosulfate reductase: PFC_08820.
UDP-alpha-D-galactose <=> UDP-glucose. UDP-glucose <=> UDP-alpha-D-galactose (R00291, EC 5.1.3.2). Catalysed by UDP-glucose 4-epimerase: PFC_01100, PFC_09650.
(S)-1-Pyrroline-5-carboxylate <=> L-Proline. L-Proline + NAD+ <=> (S)-1-Pyrroline-5-carboxylate + NADH + H+ (R01248, EC 1.5.1.2). Catalysed by pyrroline-5-carboxylate reductase: PFC_10030.
4-Aminobutanoate <=> Succinate semialdehyde. 4-Aminobutanoate + 2-Oxoglutarate <=> Succinate semialdehyde + L-Glutamate (R01648, EC 2.6.1.19). Catalysed by 4-aminobutyrate aminotransferase: PFC_01685, PFC_05380, PFC_06330.
alpha-D-Glucose 6-phosphate <=> D-Glucose 1-phosphate. D-Glucose 1-phosphate <=> alpha-D-Glucose 6-phosphate (R00959, EC 5.4.2.2). Catalysed by phosphomannomutase / phosphoglucomutase: PFC_02070.
L-Arogenate <=> L-Phenylalanine. L-Arogenate <=> L-Phenylalanine + H2O + CO2 (R00691, EC 4.2.1.51). Catalysed by prephenate dehydratase: PFC_00520.
Ubiquinone + NADH + H+ => Ubiquinol + NAD+. Ubiquinone + NADH + H+ + 4 H+ <=> Ubiquinol + NAD+ + 4 H+ (R11945, EC 7.1.1.2). Catalysed by NADH-quinone oxidoreductase subunit B: PFC_06445; NADH-quinone oxidoreductase subunit C: PFC_06440; NADH-quinone oxidoreductase subunit D: PFC_06435; NADH-quinone oxidoreductase subunit H: PFC_06460; NADH-quinone oxidoreductase subunit I: PFC_06430; NADH-quinone oxidoreductase subunit M: PFC_06465.
D-Ribose 5-phosphate <=> 5-Phospho-alpha-D-ribose 1-diphosphate. ATP + D-Ribose 5-phosphate <=> AMP + 5-Phospho-alpha-D-ribose 1-diphosphate (R01049, EC 2.7.6.1). Catalysed by ribose-phosphate pyrophosphokinase: PFC_00230.
ADP + Orthophosphate <=> ATP + H2O. ATP + H2O <=> ADP + Orthophosphate (R00086, EC 3.6.1.15). Catalysed by nucleoside-triphosphatase: PFC_01625.
D-Ribose 5-phosphate + D-Glyceraldehyde 3-phosphate + L-Glutamine <=> Pyridoxal phosphate. D-Ribose 5-phosphate + D-Glyceraldehyde 3-phosphate + L-Glutamine <=> Pyridoxal phosphate + L-Glutamate + 3 H2O + Orthophosphate (R10089, EC 4.3.3.6). Catalysed by pyridoxal 5'-phosphate synthase pdxS subunit: PFC_06875; pyridoxal 5'-phosphate synthase pdxT subunit: PFC_06870.
3-Oxostearoyl-[acp] <=> (3R)-3-Hydroxyoctadecanoyl-[acyl-carrier protein]. 3-Oxostearoyl-[acp] + NADPH + H+ <=> (3R)-3-Hydroxyoctadecanoyl-[acyl-carrier protein] + NADP+ (R07763, EC 1.1.1.100). Catalysed by 3-oxoacyl-[acyl-carrier protein] reductase: PFC_07455.
Octanoic acid <=> [Lipoyl-carrier protein E2]-N6-octanoyl-L-lysine. ATP + Octanoic acid + Lipoyl-carrier protein E2 <=> [Lipoyl-carrier protein E2]-N6-octanoyl-L-lysine + AMP + Diphosphate (R12429, EC 6.3.1.20). Catalysed by lipoate---protein ligase: PFC_06095, PFC_10435.
Retinol <=> Retinal. Retinol + NAD+ <=> Retinal + NADH + H+ (R02124, EC 1.1.1.1). Catalysed by alcohol dehydrogenase: PFC_07825.
3-Oxopropanoate <=> beta-Alanine. beta-Alanine + 2-Oxoglutarate <=> 3-Oxopropanoate + L-Glutamate (R00908, EC 2.6.1.19). Catalysed by 4-aminobutyrate aminotransferase: PFC_01685, PFC_05380, PFC_06330.
L-Glutamate <=> L-Glutamine. L-Glutamine + H2O <=> L-Glutamate + Ammonia (R00256, EC 3.5.1.2, 6.3.5.5). Catalysed by carbamoyl-phosphate synthase large subunit: carB; carbamoyl-phosphate synthase small subunit: PFC_10040; phosphoribosylformylglycinamidine synthase subunit PurQ / glutaminase: PFC_00045.
2-Oxoglutarate <=> L-Glutamate. 2 L-Glutamate + NADP+ <=> L-Glutamine + 2-Oxoglutarate + NADPH + H+ (R00114, EC 1.4.1.13). Catalysed by glutamate synthase (NADPH) small chain: PFC_09035, PFC_09330.
2-Oxoglutarate <=> L-Glutamate. L-Glutamate + NAD+ + H2O <=> 2-Oxoglutarate + Ammonia + NADH + H+ (R00243, EC 1.4.1.3). Catalysed by glutamate dehydrogenase (NAD(P)+): PFC_07240.
(4R)-4-Hydroxy-2-oxoglutarate <=> L-erythro-4-Hydroxyglutamate. L-erythro-4-Hydroxyglutamate + 2-Oxoglutarate <=> (4R)-4-Hydroxy-2-oxoglutarate + L-Glutamate (R05052, EC 2.6.1.1). Catalysed by aspartate aminotransferase: PFC_01730, PFC_10095.
Glycine <=> L-2-Amino-3-oxobutanoic acid. Acetyl-CoA + Glycine <=> CoA + L-2-Amino-3-oxobutanoic acid (R00371, EC 2.3.1.29). Catalysed by glycine C-acetyltransferase: PFC_00380.
L-Threonine <=> L-2-Amino-3-oxobutanoic acid. L-Threonine + NAD+ <=> L-2-Amino-3-oxobutanoic acid + NADH + H+ (R01465, EC 1.1.1.103). Catalysed by threonine 3-dehydrogenase: tdh (PFC_04185).
Ammonia <=> Hydroxylamine. Ammonia + NAD+ + H2O <=> Hydroxylamine + NADH + H+ (R00143, EC 1.7.99.1). Catalysed by hydroxylamine reductase: PFC_02615.
Ammonia <=> Carbamoyl phosphate. ATP + Ammonia + HCO3- <=> ADP + Carbamoyl phosphate + H2O (R00150, EC 2.7.2.2). Catalysed by carbamate kinase: PFC_02540.
L-Aspartate <=> D-Aspartate (R00491, EC 5.1.1.13). Catalysed by aspartate racemase: PFC_04130, PFC_10230.
Acetate <=> Acetyl-CoA. ATP + Acetate + CoA <=> ADP + Acetyl-CoA + Orthophosphate (R00229, EC 6.2.1.13). Catalysed by acetate---CoA ligase (ADP-forming) subunit alpha: PFC_00215, PFC_01780, PFC_06930, PFC_09400; acetate---CoA ligase (ADP-forming) subunit beta: PFC_09405, PFC_09655.
alpha-D-Ribose 1,2-cyclic phosphate 5-phosphate <=> D-Ribose 1,5-bisphosphate. alpha-D-Ribose 1,2-cyclic phosphate 5-phosphate + H2O <=> D-Ribose 1,5-bisphosphate (R10205, EC 3.1.4.55). Catalysed by phosphoribosyl 1,2-cyclic phosphate phosphodiesterase: PFC_10515.
Acetyl phosphate <=> Acetate. Acetyl phosphate + H2O <=> Acetate + Orthophosphate (R00317, EC 3.6.1.7). Catalysed by acylphosphatase: PFC_00480.
L-Cysteate <=> 3-Sulfopyruvate. L-Cysteate + 2-Oxoglutarate <=> 3-Sulfopyruvate + L-Glutamate (R02433, EC 2.6.1.1). Catalysed by aspartate aminotransferase: PFC_01730, PFC_10095.
3-Sulfinylpyruvate <=> 3-Sulfino-L-alanine. 3-Sulfino-L-alanine + 2-Oxoglutarate <=> 3-Sulfinylpyruvate + L-Glutamate (R02619, EC 2.6.1.1). Catalysed by aspartate aminotransferase: PFC_01730, PFC_10095.
Mercaptopyruvate <=> L-Cysteine. L-Cysteine + 2-Oxoglutarate <=> Mercaptopyruvate + Glutamate (R00896, EC 2.6.1.1). Catalysed by aspartate aminotransferase: PFC_01730, PFC_10095.
Phosphoenolpyruvate <=> Pyruvate. Nucleoside triphosphate + Pyruvate <=> NDP + Phosphoenolpyruvate (R02320, EC 2.7.1.40). Catalysed by pyruvate kinase: PFC_05160.
Oxaloacetate <=> L-Aspartate. L-Aspartate + H2O + Oxygen <=> Oxaloacetate + Ammonia + Hydrogen peroxide (R00357, EC 1.4.3.16). Catalysed by L-aspartate oxidase: PFC_08700.
